One subsystem of AGORA2 Streptococcus mutans A9, a genome-scale metabolic model of Streptococcus mutans A9, version 2.01: 5 reactions and 12 genes.

1. (2E,6E)-farnesyl-diphosphate diphosphate-lyase(alpha-farnesene-forming)
   Farnesyl diphosphate ⇌ alpha-Farnesene + Diphosphate  (cytosol)
   Genes: aroC [WP_002267654.1] or SMU54_RS02705

2. Mevalonate Kinase (ATP) Cytosol
   ATP + (R)-mevalonate → (R)-5-phosphonatomevalonate(3-) + ADP + proton  (cytosol)
   Genes: (WP_002265109.1 or SMU54_RS03735) or (SMU54_RS03130 or WP_002268412.1)

3. Phosphomevalonate Kinase, Cytosol
   (R)-5-phosphonatomevalonate(3-) + ATP → (R)-5-Diphosphomevalonate + ADP  (cytosol)
   Genes: SMU54_RS00780 or WP_002266922.1

4. Diphosphomevalonate Decarboxylase, Cytosol
   (R)-5-Diphosphomevalonate + ATP → ADP + Carbon dioxide + Isopentenyl diphosphate + hydrogenphosphate  (cytosol)
   Genes: (SMU54_RS00775 or WP_002277988.1) or WP_002280908.1

5. Isopentenyl-Diphosphate D-Isomerase, EC 5.3.3.2
   Isopentenyl diphosphate ⇌ Dimethylallyl diphosphate  (cytosol)
   Genes: SMU54_RS00785

Genes: SMU54_RS00775, WP_002277988.1, WP_002280908.1, aroC, SMU54_RS02705, SMU54_RS00785, WP_002265109.1, SMU54_RS03735, SMU54_RS03130, WP_002268412.1, SMU54_RS00780, WP_002266922.1

Subsystem: Squalene and cholesterol synthesis